Streptomyces coelicolor A3(2) (jmcamza/biotech-strains-gems): Transport, Outer Membrane
Organism: Streptomyces coelicolor
19 reactions and 2 genes.
The model file names no subsystems; reactions are grouped by the subsystem or pathway that their identifiers have in BiGG, VMH, KEGG or MetaCyc, so a group may be only a fragment of its pathway.

reaction | equation | compartment | EC | gene rule | PMID
14GLUCANtexi: 1,4-alpha-D-glucan transport via diffusion (extracellular to periplasm) irreversible | 1,4-alpha-D-glucan [extracellular space] => 1,4-alpha-D-glucan [periplasm] | several | 2.4.1.161 | - | -
2DHGLCNtex: Ketogluconate transport via diffusion  extracellular to periplasm | 2-Dehydro-D-gluconate [extracellular space] <=> 2-Dehydro-D-gluconate [periplasm] | several | - | - | -
3_4DHBZt2: 3,4DHBZt2 | 3,4-Dihydroxybenzoate [extracellular space] <=> 3,4-Dihydroxybenzoate [periplasm] | several | - | - | -
3MBtex: 3-methylbutanoic acid transport via diffusion (extracellular to periplasm) | 3-Methylbutanoic acid [extracellular space] <=> 3-Methylbutanoic acid [periplasm] | several | - | NP_629167.1 | -
4HBALDtex: 4-hydroxybenzaldehyde transport via diffusion (extracellular to periplasm) | 4-Hydroxybenzaldehyde [extracellular space] <=> 4-Hydroxybenzaldehyde [periplasm] | several | - | NP_629167.1 | -
4HBZtex: 4-Hydroxybenzoate transport (extracellular) | 4-Hydroxybenzoate [extracellular space] <=> 4-Hydroxybenzoate [periplasm] | several | - | NP_629167.1 | -
ADNtex: Adenosine transport via diffusion (extracellular to periplasm) | Adenosine [extracellular space] <=> Adenosine [periplasm] | several | - | - | -
ASO4tex: Arsenate transporter (extracellular to periplasm) | Arsenate [extracellular space] <=> Arsenate [periplasm] | several | - | NP_629167.1 | -
BZALCtex: Benzyl alcohol transport via diffusion (extraorganism to periplasm) | Benzyl alcohol [periplasm] <=> Benzyl alcohol [extracellular space] | several | - | NP_629167.1 | -
BZtex: Benzoate transport via diffusion (extracellular to periplasm) | Benzoate [extracellular space] <=> Benzoate [periplasm] | several | - | NP_629167.1 | -
DADNtex: Deoxyadenosine transport via diffusion (extracellular to periplasm) | Deoxyadenosine [extracellular space] <=> Deoxyadenosine [periplasm] | several | - | - | -
GUAtex: Guanine transport via diffusion (extracellular to periplasm) | Guanine [extracellular space] <=> Guanine [periplasm] | several | - | NP_629167.1 | -
HPAtex: 4-hydroxyphenylacetate transport via diffusion (extracellular to periplasm) | 4-Hydroxyphenylacetate [extracellular space] <=> 4-Hydroxyphenylacetate [periplasm] | several | - | NP_627076.1 | -
INStex: Inosine transport via diffusion (extracellular to periplasm) | Inosine [extracellular space] <=> Inosine [periplasm] | several | - | - | -
K2L4Atex: KDO(2)-lipid IV A transport via vector (periplasm to extracellular) | KDO(2)-lipid IV(A) [periplasm] => KDO(2)-lipid IV(A) [extracellular space] | several | - | - | -
OXFOtex: Oxalate:Formate antiporter (extracellular to periplasm) | Oxalate [extracellular space] <=> Oxalate [periplasm] | several | - | NP_629167.1 | -
PHEMEtiex: Protoheme transport irreversible out via diffusion (periplasm to extracellular) | Protoheme [periplasm] => Protoheme [extracellular space] | several | - | - | -
TOLtex: Toluene  outer membrane porin transport | Toluene [extracellular space] <=> Toluene [periplasm] | several | - | NP_629167.1 | -
VANLTtex: Vanillate transport via diffusion  extracellular to periplasm | Vanillate [extracellular space] <=> Vanillate [periplasm] | several | - | - | -